Path2Models BMID000000142719: Citrate cycle (TCA cycle)
Organism: Pleurocapsa sp. PCC 7327
24 reactions and 18 genes.
The model assigns no subsystems; reactions are grouped by the KEGG pathway of their KEGG reaction, so a group may be only a fragment of its pathway. Arrows are two-way because the pipeline did not curate directions.

- H(+) + oxalatosuccinate(3-) <-> CO(2) + 2-oxoglutarate in the intracellular. oxalosuccinate carboxy-lyase (2-oxoglutarate-forming) (EC 1.1.1.41, 1.1.1.42, 4.1.1.-), encoded by Ple7327_3076.
- NAD(+) + isocitrate(3-) <-> NADH(2-) + CO(2) + 2-oxoglutarate in the intracellular. Isocitrate:NAD+ oxidoreductase (decarboxylating) (EC 1.1.1.286, 1.1.1.41), encoded by Ple7327_3076.
- 2 H(+) + CO(2) + 2 reduced ferredoxin + succinyl-CoA(5-) <-> CoA + 2 oxidized ferredoxin + 2-oxoglutarate in the intracellular. 2-oxoglutarate:ferredoxin oxidoreductase (decarboxylating) (EC 1.2.7.3), encoded by Ple7327_1260.
- 2 H(+) + 2-oxoglutarate + Thiamine diphosphate <-> CO(2) + 3-Carboxy-1-hydroxypropyl-ThPP in the intracellular. R00621 (EC 1.2.4.2), encoded by Ple7327_1260.
- [Dihydrolipoyllysine-residue succinyltransferase] S-succinyldihydrolipoyllysine + Thiamine diphosphate <-> 3-Carboxy-1-hydroxypropyl-ThPP + Enzyme N6-(lipoyl)lysine in the intracellular. R03316 (EC 1.2.4.2), encoded by Ple7327_1260.
- H(+) + [Dihydrolipoyllysine-residue acetyltransferase] S-acetyldihydrolipoyllysine + Thiamine diphosphate <-> 2-Hydroxyethyl-ThPP + Enzyme N6-(lipoyl)lysine in the intracellular. R03270 (EC 1.2.4.1), encoded by Ple7327_0090 or Ple7327_3185 or Ple7327_1260 or Ple7327_3112.
- H(+) + H(+) + pyruvate + Thiamine diphosphate <-> CO(2) + 2-Hydroxyethyl-ThPP in the intracellular. pyruvate:thiamin diphosphate acetaldehydetransferase (decarboxylating) (EC 1.2.4.1, 2.2.1.6, 4.1.1.1), encoded by Ple7327_0090 or Ple7327_3185 or Ple7327_2233 or Ple7327_4117 or Ple7327_4243 or Ple7327_1260 or Ple7327_3112.
- CO(2) + ADP + phosphoenolpyruvate <-> ATP + oxaloacetate in the intracellular. ATP:oxaloacetate carboxy-lyase (transphosphorylating;phosphoenolpyruvate-forming) (EC 4.1.1.49), encoded by Ple7327_4601 or Ple7327_1687.
- H2O + acetyl-CoA(4-) + oxaloacetate <-> H(+) + CoA + citrate in the intracellular. acetyl-CoA:oxaloacetate C-acetyltransferase (thioester-hydrolysing) (EC 2.3.3.1, 2.3.3.3, 4.1.3.7), encoded by Ple7327_3291.
- H2O + cis-aconitate(3-) <-> citrate in the intracellular. citrate hydro-lyase (cis-aconitate-forming) (EC 4.2.1.3, 4.2.1.4), encoded by Ple7327_1646.
- CoA + citrate + ATP <-> acetyl-CoA(4-) + oxaloacetate + ADP + phosphate in the intracellular. acetyl-CoA:oxaloacetate C-acetyltransferase [(pro-S)-carboxymethyl-forming, ADP-phosphorylating] (EC 2.3.3.8, 4.1.3.6), encoded by Ple7327_3291.
- dihydrolipoylprotein + acetyl-CoA(4-) <-> CoA + [Dihydrolipoyllysine-residue acetyltransferase] S-acetyldihydrolipoyllysine in the intracellular. acetyl-CoA:enzyme N6-(dihydrolipoyl)lysine S-acetyltransferase (EC 2.3.1.12), encoded by Ple7327_3112 or Ple7327_0090 or Ple7327_1260 or Ple7327_3185.
- H(+) + CO(2) + reduced ferredoxin + acetyl-CoA(4-) <-> CoA + oxidized ferredoxin + pyruvate in the intracellular. pyruvate:ferredoxin 2-oxidoreductase (CoA-acetylating) (EC 1.2.7.-, 1.2.7.1), encoded by Ple7327_0090 or Ple7327_1260 or Ple7327_3112 or Ple7327_3185 or Ple7327_2008.
- H(+) + NADH(2-) + oxaloacetate <-> NAD(+) + (S)-malate in the intracellular. (S)-malate:NAD+ oxidoreductase (EC 1.1.1.299, 1.1.1.37, 1.1.1.38), encoded by Ple7327_1935.
- H(+) + NADH(2-) + Enzyme N6-(lipoyl)lysine <-> dihydrolipoylprotein + NAD(+) in the intracellular. enzyme N6-(dihydrolipoyl)lysine:NAD+ oxidoreductase (EC 1.8.1.4), encoded by Ple7327_1260 or Ple7327_0090 or Ple7327_3112 or Ple7327_3185.
- dihydrolipoylprotein + succinyl-CoA(5-) <-> CoA + [Dihydrolipoyllysine-residue succinyltransferase] S-succinyldihydrolipoyllysine in the intracellular. succinyl-CoA:enzyme N6-(dihydrolipoyl)lysine S-succinyltransferase (EC 2.3.1.61), encoded by Ple7327_1260.
- H(+) + oxaloacetate + GTP <-> CO(2) + GDP(2-) + phosphoenolpyruvate in the intracellular. GTP:oxaloacetate carboxy-lyase (adding GTP;phosphoenolpyruvate-forming) (EC 4.1.1.32), encoded by Ple7327_1687 or Ple7327_4601.
- H(+) + CO(2) + phosphoenolpyruvate + IDP <-> ITP(3-) + oxaloacetate in the intracellular. ITP:oxaloacetate carboxy-lyase (adding ITP; phosphoenolpyruvate-forming) (EC 4.1.1.32, 4.1.1.49), encoded by Ple7327_1687 or Ple7327_4601.
- H(+) + phosphate + IDP + succinyl-CoA(5-) <-> CoA + succinate(2-) + ITP(3-) in the intracellular. Succinate:CoA ligase (IDP-forming) (EC 6.2.1.4), encoded by Ple7327_0602 or Ple7327_0603.
- ADP + phosphate + succinyl-CoA(5-) <-> CoA + succinate(2-) + ATP in the intracellular. Succinate:CoA ligase (ADP-forming) (EC 6.2.1.4, 6.2.1.5), encoded by Ple7327_0602 or Ple7327_0603.
- H(+) + CoA + succinate(2-) + GTP <-> GDP(2-) + phosphate + succinyl-CoA(5-) in the intracellular. Succinate:CoA ligase (GDP-forming) (EC 6.2.1.4), encoded by Ple7327_0602 or Ple7327_0603.
- succinate(2-) + Ubiquinone <-> Ubiquinol + fumarate(2-) in the intracellular. Succinate:ubiquinone oxidoreductase (EC 1.3.5.1), encoded by Ple7327_4246 or Ple7327_4517.
- H(+) + oxalatosuccinate(3-) + NADPH <-> NADP(+) + isocitrate(3-) in the intracellular. Isocitrate:NADP+ oxidoreductase (EC 1.1.1.42), encoded by Ple7327_3076.
- H2O + cis-aconitate(3-) <-> isocitrate(3-) in the intracellular. isocitrate hydro-lyase (cis-aconitate-forming) (EC 4.2.1.3), encoded by Ple7327_1646.

Genes: Ple7327_0090, Ple7327_3185, Ple7327_2233, Ple7327_4117, Ple7327_4243, Ple7327_1260, Ple7327_3112, Ple7327_4601, Ple7327_1687, Ple7327_0602, Ple7327_0603, Ple7327_3076, Ple7327_1646, Ple7327_3291, Ple7327_1935, Ple7327_2008, Ple7327_4246, Ple7327_4517